Vitamin B12 metabolism in Parabacteroides merdae ATCC 43184
Subsystem of AGORA 1.03 Parabacteroides merdae ATCC 43184, a genome-scale metabolic model of Parabacteroides merdae ATCC 43184. It holds 32 reactions and 15 genes.

- ATP + Cobinamide + H+ <=> Adenosyl cobinamide + triphosphate(5-) in the cytosol. Cobinamide adenyltransferase (EC 2.5.1.17), encoded by 411477.4.peg.138 or 411477.4.peg.2951.
- Adenosyl cobinamide + ATP => Adenosyl cobinamide phosphate + ADP + H+ in the cytosol. Adenosyl cobinamide kinase (EC 2.7.1.156), encoded by 411477.4.peg.979.
- Adenosyl cobinamide phosphate + GTP + H+ => Adenosine-GDP-cobinamide + Diphosphate in the cytosol. Adenosyl cobinamide phosphate guanyltransferase (EC 2.7.7.62), encoded by 411477.4.peg.979.
- Adenosine-GDP-cobinamide + N1-(alpha-D-ribosyl)-5,6-dimethylbenzimidazole => Adenosylcobalamin + GMP + H+ in the cytosol. Adenosylcobalamin 5-phosphate synthase (EC 2.7.8.26), encoded by 411477.4.peg.977.
- ATP + Cob(I)alamin + H+ <=> Adenosylcobalamin + triphosphate(5-) in the cytosol. cob(I)alamin adenosyltransferase (EC 2.5.1.17), encoded by 411477.4.peg.138 or 411477.4.peg.2951.
- Adenosyl cobinamide + GTP => Adenosyl cobinamide phosphate + GDP + H+ in the cytosol. Adenosyl cobinamide kinase (GTP), encoded by 411477.4.peg.979.
- 2 S-Adenosyl-L-methionine + Coproporphyrinogen III => 2 CO2 + 2 5-Deoxyadenosine + 2 L-methionine + Protoporphyrinogen IX in the cytosol. Oxygen Independent coproporphyrinogen-III oxidase (EC 1.3.98.3, 1.3.99.22), encoded by 411477.4.peg.3099.
- S-Adenosyl-L-methionine + Precorrin 3B => S-Adenosyl-L-homocysteine + 3 H+ + Precorrin 4 in the cytosol. precorrin-3B C17-methyltransferase (EC 2.1.1.131), encoded by 411477.4.peg.2562.
- S-Adenosyl-L-methionine + Precorrin 4 => S-Adenosyl-L-homocysteine + H+ + Precorrin 5 in the cytosol. precorrin-4 C11-methyltransferase (EC 2.1.1.133), encoded by 411477.4.peg.2560.
- H+ + NADPH + Precorrin 6A => NADP+ + Precorrin 6B in the cytosol. precorrin-6A reductase (EC 1.3.1.54), encoded by 411477.4.peg.2559.
- 2 S-Adenosyl-L-methionine + Precorrin 6B => 2 S-Adenosyl-L-homocysteine + CO2 + 2 H+ + Precorrin 8 in the cytosol. precorrin-6Y C5,15-methyltransferase (decarboxylating) (EC 2.1.1.132), encoded by 411477.4.peg.2561 or 411477.4.peg.2561.
- H+ + Precorrin 8 => Hydrogenobyrinate in the cytosol. precorrin-8X methylmutase (EC 5.4.99.61), encoded by 411477.4.peg.2562.
- 2 ATP + 2 L-glutamine + H2O + Hydrogenobyrinate => 2 ADP + 2 L-glutamate(1-) + H+ + Hydrogenobyrinate a,c diamide + Diphosphate in the cytosol. Hydrogenobyrinate  <=> Hydrogenobyrinate a,c diamide, encoded by 411477.4.peg.2950.
- N1-(5-Phospho-alpha-D-ribosyl)-5,6-dimethylbenzimidazole + H2O => phosphate + N1-(alpha-D-ribosyl)-5,6-dimethylbenzimidazole in the cytosol. alpha-ribazole 5-phosphate phosphatase (EC 3.1.3.73), encoded by 411477.4.peg.976.
- H+ + L-Threonine O-3-phosphate => D-1-Aminopropan-2-ol O-phosphate + CO2 in the cytosol. threonine-phosphate decarboxylase, encoded by 411477.4.peg.729.
- adenosyl-cobyric acid + D-1-Aminopropan-2-ol O-phosphate + ATP => Adenosyl cobinamide phosphate + ADP + H+ + phosphate in the cytosol. adenosylcobinamide-phosphate synthase (EC 6.3.1.10), encoded by 411477.4.peg.981.
- 2 S-Adenosyl-L-methionine + Uroporphyrinogen III => 2 S-Adenosyl-L-homocysteine + dihydrosirohydrochlorin + H+ in the cytosol. uroporphyrinogen methyltransferase (EC 2.1.1.107), no gene assigned.
- S-Adenosyl-L-methionine + dihydrosirohydrochlorin => S-Adenosyl-L-homocysteine + H+ + Precorrin 3 A in the cytosol. precorrin-2 C20-methyltransferase (EC 2.1.1.130), encoded by 411477.4.peg.2553.
- dihydrosirohydrochlorin + NAD+ => H+ + NADH + sirohydrochlorin in the cytosol. sirohydrochlorin dehydrogenase (NAD) (EC 1.3.1.76), no gene assigned.
- Co2+ + sirohydrochlorin => cobalt-precorrin 2 + H+ in the cytosol. sirohydrochlorin cobaltochelatase, irreversible, no gene assigned.
- S-Adenosyl-L-methionine + cobalt-precorrin 2 => S-Adenosyl-L-homocysteine + cobalt-precorrin 3 + H+ in the cytosol. precorrin-2 C20-methyltransferase (EC 2.1.1.151), encoded by 411477.4.peg.2553.
- S-Adenosyl-L-methionine + cobalt-precorrin 3 => S-Adenosyl-L-homocysteine + cobalt-precorrin 4 in the cytosol. precorrin-3B C17-methyltransferase (EC 2.1.1.131), encoded by 411477.4.peg.2562.
- S-Adenosyl-L-methionine + cobalt-precorrin 4 => S-Adenosyl-L-homocysteine + cobalt-precorrin 5 + H+ in the cytosol. precorrin-4 C11-methyltransferase (EC 2.1.1.133), encoded by 411477.4.peg.2560.
- S-Adenosyl-L-methionine + cobalt-precorrin 5 + H2O => acetaldehyde + S-Adenosyl-L-homocysteine + cobalt-precorrin 6 + H+ in the cytosol. precorrin-5 C1-methyltransferase (EC 2.1.1.-), encoded by 411477.4.peg.2559.
- cobalt-precorrin 6 + H+ + NADPH => cobalt-dihydro-precorrin 6 + NADP+ in the cytosol. precorrin-6A reductase (EC 1.3.1.54), encoded by 411477.4.peg.2559.
- 2 S-Adenosyl-L-methionine + cobalt-dihydro-precorrin 6 => 2 S-Adenosyl-L-homocysteine + CO2 + cobalt-precorrin 8 + H+ in the cytosol. precorrin-6Y C5,15-methyltransferase (decarboxylating) (EC 2.1.1.132), encoded by 411477.4.peg.2561.
- cobalt-precorrin 8 <=> Cobyrinate in the cytosol. precorrin-8X methylmutase (EC 5.4.99.60), encoded by 411477.4.peg.2562.
- 2 ATP + Cobyrinate + 2 L-glutamine + H2O => 2 ADP + Cob(II)yrinate a,c diamide + 2 L-glutamate(1-) + H+ + Diphosphate in the cytosol. Cob(II)yrinate a,c-diamide synthase (glutamine-hydrolysing), encoded by 411477.4.peg.2950.
- 2 Cob(II)yrinate a,c diamide + NADH => 2 Cob(I)yrinate a,c diamide + H+ + NAD+ in the cytosol. cob(II)yrinic acid a,c-diamide reductase, encoded by 411477.4.peg.2950.
- ATP + Cob(I)yrinate a,c diamide + H+ => Adenosyl cobyrinate diamide + triphosphate(5-) in the cytosol. cob(I)yrinic acid a,c-diamide adenosyltransferase (EC 2.5.1.17), encoded by 411477.4.peg.138 or 411477.4.peg.2951.
- Adenosyl cobyrinate diamide + 4 ATP + 4 L-glutamine + 4 H2O => adenosyl-cobyric acid + 4 ADP + 4 L-glutamate(1-) + 4 H+ + 4 phosphate in the cytosol. adenosylcobyric acid synthase (glutamine-hydrolysing) (EC 6.3.5.10), encoded by 411477.4.peg.2263.
- adenosyl-cobyric acid + 1-Aminopropan-2-ol + ATP => Adenosyl cobinamide + ADP + H+ + phosphate in the cytosol. adenosylcobinamide-phosphate synthase (EC 6.3.1.10), encoded by 411477.4.peg.981.